One subsystem of CA (cumbof/muODE), a genome-scale metabolic model of an organism or community that the file does not name: 5 reactions and 4 genes.

reaction | equation | compartment | EC | gene rule | PMID
hydrogen:ferredoxin oxidoreductase | 2 H+ + 2 Reducedferredoxin → 2 Oxidizedferredoxin + H2 | cytosol | 1.12.7.2 | AAVN02000001_1_170 and AAVN02000001_1_176 and (AAVN02000001_1_177 or AAVN02000005_1_97) | -
ferredoxin hydrogenase (chemiosmosis) | 4 H+ [cytosol] + 2 Reducedferredoxin [cytosol] ⇌ 2 H+ [extracellular space] + 2 Oxidizedferredoxin [cytosol] + H2 [cytosol] | several | 1.12.7.2 | AAVN02000001_1_170 and AAVN02000001_1_176 and (AAVN02000001_1_177 or AAVN02000005_1_97) | -
hydrogenase (ubiquinone-8: 2 protons) (periplasm) | 2 H+ [cytosol] + H2 [cytosol] + Ubiquinone-8 [cytosol] → 2 H+ [extracellular space] + Ubiquinol-8 [cytosol] | several | 1.12.7.2 | AAVN02000001_1_170 and AAVN02000001_1_176 and (AAVN02000001_1_177 or AAVN02000005_1_97) | -
Hydrogenase (menaquinone8: 2 protons) (periplasm) | 2 H+ [cytosol] + H2 [cytosol] + Menaquinone 8 [cytosol] → 2 H+ [extracellular space] + Menaquinol 8 [cytosol] | several | 1.12.7.2 | AAVN02000001_1_170 and AAVN02000001_1_176 and (AAVN02000001_1_177 or AAVN02000005_1_97) | -
Hydrogenase (Demethylmenaquinone-8: 2 protons) (periplasm) | 2 H+ [cytosol] + H2 [cytosol] + 2-Demethylmenaquinone 8 [cytosol] → 2 H+ [extracellular space] + 2-Demethylmenaquinol 8 [cytosol] | several | 1.12.7.2 | AAVN02000001_1_170 and AAVN02000001_1_176 and (AAVN02000001_1_177 or AAVN02000005_1_97) | -

Genes: AAVN02000001_1_170, AAVN02000001_1_176, AAVN02000001_1_177, AAVN02000005_1_97

Subsystem: hydrogen production VI